PRPP Biosynthesis (SMP0435431)

Organism: Ochrobactrum intermedium LMG 3301
Category: Metabolite Pathway / Metabolic
Propagated by homology from SMP0000926

Description:
The biosynthesis of phosphoribosyl pyrophosphate begins as a product of the pentose phosphate and D-ribose 5-phosphate interaction. When catalyzed with a phosphopentomutase, the product is a ribose 1-phosphate. Ribose 1-phosphate can interact spontaneously with ATP resulting in a release of hydrogen ion, ADP and a ribose 1,5-biphosphate. Ribose 1,5-biphosphate is then phosphorylated through a ribose 1,5-bisphosphokinase resulting in the release of ADP and phosphoribosyl pyrophosphate. Phosphoribosyl pyrophosphate will then participate in the purine nucleotides de novo biosynthesis pathway. Alternatively pentose phosphate and D-ribose 5-phosphate's interaction can be phosphorylated through an ATP driven ribose-phosphate diphosphokinase resulting in a release of a hydrogen ion, an AMP and a phosphoribosyl pyrophosphate which will again participate in the purine nucleotides de novo biosynthesis pathway.